One subsystem of The Consensus Genome-Scale Metabolic Model of Yeast (hongzhonglu/digital_cell_course), a genome-scale metabolic model of Saccharomyces cerevisiae S288C: 7 reactions and 3 genes.

1. catalase, EC 1.11.1.6
   2 hydrogen peroxide => 2 H2O + oxygen  (cytoplasm)
   Genes: CTT1 [YGR088W]
   Evidence: PMID 3536508
   Note: KEGG ID curated (PR #220)

2. formate dehydrogenase, EC 1.2.1.2
   formate + NAD => CO2 + NADH  (cytoplasm)
   Genes: FDH1 [YOR388C]

3. oxalate:CoA ligase (AMP-forming), EC 6.-.-.-
   ATP + CoA + Oxalate <=> AMP + diphosphate + Oxalyl-CoA  (peroxisome)
   Genes: PCS60 [YBR222C]
   Note: added after new annotation (PR #142)

4. 2-phosphoglycolate phosphohydrolase, EC 3.1.3.18
   H2O + 2-phosphoglycolate => phosphate + glycolate  (cytoplasm)
   Note: added after the Biolog update (PR #149); rhea:14369;2-phosphoglycolate_P Source

5. 3-oxalomalate glyoxylate-lyase (oxaloacetate-forming), EC 4.1.3.13
   3-oxalomalate(3-) <=> glyoxylate + oxaloacetate  (cytoplasm)
   Note: added after the Biolog update (PR #149); rhea:22032;3-oxalomalate(3-)_C Source

6. seed:rxn00681
   CoA + H+ + 2-hydroxyglutarate <=> glyoxylate + H2O + propionyl-CoA  (cytoplasm)
   Note: metabolites observed in metabolomics data (PR #156) | model.S(400,3932) curated (PR #222) | model.S(601,3932) curated (PR #222) | model.S(610,3932) curated (PR #222)

7. malate/beta-methylmalate synthase, EC 2.3.3.-
   glyoxylate + H2O + propionyl-CoA => CoA + H+ + (2R,3S)-3-methylmalate  (cytoplasm)
   Note: metabolites observed in metabolomics data (PR #156)

Subsystem: Glyoxylate and dicarboxylate metabolism